Biotin metabolism in Escherichia coli MS 146 1
Subsystem of AGORA2 Escherichia coli MS 146 1, a genome-scale metabolic model of Escherichia coli MS 146 1, version 2.01. It holds 19 reactions and 15 genes.

1. 8-amino-7-oxononanoate synthase (AOXSr), EC 2.3.1.47
   L-alanine + H+ + Pimeloyl-CoA ⇌ 8-Amino-7-oxononanoate + CO2 + CoA  (cytosol)

2. adenosylmethionine-8-amino-7-oxononanoate transaminase (AMAOTr), EC 2.6.1.62
   8-Amino-7-oxononanoate + S-Adenosyl-L-methionine ⇌ S-Adenosyl-4-methylthio-2-oxobutanoate + 7,8-Diaminononanoate  (cytosol)
   Genes: 749540.3.2685.peg

3. dethiobiotin synthase (DBTS), EC 6.3.3.3
   ATP + CO2 + 7,8-Diaminononanoate → ADP + Dethiobiotin + 3 H+ + phosphate  (cytosol)
   Genes: 749540.3.2714.peg or 749540.3.4227.peg

4. Biotin synthase (BTS4), EC 2.8.1.6
   S-Adenosyl-L-methionine + Dethiobiotin + Sulfur → Biotin + 5-Deoxyadenosine + H+ + L-methionine  (cytosol)
   Genes: 749540.3.2711.peg

5. Biotin-amide amidohydrolase (BAAH)
   Biotin amide + H2O ⇌ Biotin + Ammonium  (cytosol)
   Genes: HMPREF9543_RS14120 or WP_000633254.1 or WP_001298964.1 or HMPREF9543_RS01370

6. Biotin sulfoxide reductase (BSORx), EC 1.-.-.-
   d-biotin d-sulfoxide + H+ + NADH → Biotin + H2O + NAD+  (cytosol)
   Genes: HMPREF9543_RS10490 or WP_000013950.1

7. Biotin sulfoxide reductase (BSORy), EC 1.-.-.-
   d-biotin d-sulfoxide + H+ + NADPH → Biotin + H2O + NADP+  (cytosol)
   Genes: HMPREF9543_RS10490 or WP_000013950.1

8. biotin-carboxyl-carrier-protein:carbon-dioxide ligase (ADP-forming) (BTNCLi)
   Holocarboxylase (biotin covalent bound to Lys residue of apoC) + ATP + Bicarbonate → ADP + Carboxybiotin-carboxyl-carrier protein + H+ + phosphate  (cytosol)
   Genes: (unknown gene and HMPREF9543_RS06365 and HMPREF9543_RS00675 and HMPREF9543_RS06360) or WP_000815524.1

9. Biotinidase (Biotin) (BTND1), EC 3.5.1.12
   Biocytin + H2O → Biotin + L-lysine  (cytosol)
   Genes: HMPREF9543_RS14120 or WP_001298964.1 or WP_000633254.1 or HMPREF9543_RS01370

10. Malonyl-CoA methyltransferase BioC (MALCOAMT), EC 2.1.1.197
   S-Adenosyl-L-methionine + Malonyl-CoA → S-Adenosyl-L-homocysteine + Malonyl-CoA methyl ester  (cytosol)

11. Malonyl-CoA condensation catalyzed by FabH (MALCOACD)
   H+ + Malonyl-[acyl-carrier protein] + Malonyl-CoA methyl ester → 3-ketoglutaryl-ACP methyl ester + CO2 + CoA  (cytosol)

12. 3-ketoacyl-ACP-reductase (FabG) (3OAACPR1)
   3-ketoglutaryl-ACP methyl ester + H+ + NADPH → 3-hydroxyglutaryl-ACP methyl ester + NADP+  (cytosol)

13. 3-hydroxyacyl-ACP-dehydratase (FabZ) (3HACPR1)
   3-hydroxyglutaryl-ACP methyl ester → Enoylglutaryl-ACP methyl ester + H2O  (cytosol)

14. Enoyl-ACP-reductase (FabI) (EACPR1)
   Enoylglutaryl-ACP methyl ester + H+ + NADPH → Glutaryl-ACP methyl ester + NADP+  (cytosol)

15. Glutaryl-ACP condensation catalyzed by FabB or FabF (GACPCD)
   Glutaryl-ACP methyl ester + H+ + Malonyl-[acyl-carrier protein] → 3-ketopimeloyl-ACP methyl ester + acyl carrier protein + CO2  (cytosol)

16. 3-ketoacyl-ACP-reductase (FabG) (3OAACPR2)
   3-ketopimeloyl-ACP methyl ester + H+ + NADPH → 3-hydroxypimeloyl-ACP methyl ester + NADP+  (cytosol)

17. 3-hydroxyacyl-ACP-dehydratase (FabZ) (3HACPR2)
   3-hydroxypimeloyl-ACP methyl ester → Enoylpimeloyl-ACP methyl ester + H2O  (cytosol)

18. Enoyl-ACP-reductase (FabI) (EACPR2)
   Enoylpimeloyl-ACP methyl ester + H+ + NADPH → NADP+ + Pimeloyl-ACP methyl ester  (cytosol)

19. Cleavage of ester from pimeloyl-ACP methyl ester (BioH) (PMACPME), EC 3.1.1.85
   H2O + Pimeloyl-ACP methyl ester → H+ + methanol + Pimeloyl-ACP  (cytosol)
   Genes: 749540.3.2354_4.peg